1-Acyl-sn-glycero-3-phosphoglycerol (N-C16:0) metabolism (SMP0709307)

Organism: Gloeobacter violaceus PCC 7421
Category: Metabolite Pathway / Metabolic
Propagated by homology from SMP0653502

Description:
The metabolism of 1-Acyl-sn-glycero-3-phosphoethanolamine compounds represents a tightly coordinated sequence of biosynthetic and degradative processes that connect lipid metabolism with central carbon pathways such as glycolysis. The pathway typically begins with the formation of glycerol 3-phosphate, generated through the NADPH-dependent reduction of dihydroxyacetone phosphate (DHAP) by glycerol-3-phosphate dehydrogenase, linking the lipid pathway to glycolytic intermediates. This glycerol 3-phosphate then serves as a foundational scaffold for phospholipid biosynthesis. In the first acylation step, glycerol-3-phosphate acyltransferase transfers an acyl group from a corresponding acyl-CoA (such as lauroyl-, myristoyl-, or palmitoyl-CoA) to the sn-1 position, producing a lysophosphatidic acid (LysoPA) species. A second acyl chain, typically unsaturated, is added at the sn-2 position by 1-acylglycerol-3-phosphate O-acyltransferase, forming a fully acylated phosphatidic acid (PA). This PA is then activated by CDP-diglyceride synthetase using cytidine triphosphate (CTP) to yield CDP-diacylglycerol (CDP-DG), a key intermediate in the biosynthesis of phospholipids. Through the action of phosphatidylserine synthase, L-serine is incorporated to form phosphatidylserine (PS), which is subsequently decarboxylated by phosphatidylserine decarboxylase to produce phosphatidylethanolamine (PE). This PE can then undergo N-acylation of its ethanolamine headgroup, catalyzed by phospholipase A1, which transfers an additional acyl group (often saturated) from an acyl-CoA to form 1-Acyl-sn-glycero-3-phosphoethanolamine (N-acyl-PE). At this point, the N-acyl-PE molecule may function as a membrane-associated signaling or structural lipid. However, it can also be routed back into central metabolism. Glycerophosphoryl diester phosphodiesterase hydrolyzes the compound to yield 1-acyl-sn-glycerol 3-phosphate, ethanolamine, and a proton. The liberated ethanolamine is further catabolized by ethanolamine ammonia-lyase, which converts it into acetaldehyde and ammonia. Acetaldehyde is then oxidized by acetaldehyde dehydrogenase in the presence of NAD⁺ and Coenzyme A to form acetyl-CoA, a core metabolic intermediate that feeds directly into the TCA cycle or glycolysis via the acetyl-CoA.